ModelinRefCondition_4h2oglt_c (bgoli/cbmpy-dev): Nucleotide Salvage Pathway
Organism: an organism or community that the file does not name
40 reactions.
The model file names no subsystems; reactions are grouped by the subsystem or pathway that their identifiers have in BiGG, VMH, KEGG or MetaCyc, so a group may be only a fragment of its pathway.

- ATP + H+ + Nicotinate D-ribonucleotide ⇌ Diphosphate + Deamino-NAD+ in the cytosol. nicotinate-nucleotide adenylyltransferase reversible (EC 2.7.7.1, 2.7.7.18), no gene assigned.
- H2O + AMP → Phosphate + Adenosine in the cytosol. 5'-nucleotidase (AMP) (EC 3.1.3.5), no gene assigned.
- Phosphate + Adenosine ⇌ Adenine + alpha-D-Ribose 1-phosphate in the cytosol. purine-nucleoside phosphorylase (Adenosine) (EC 2.4.2.1), no gene assigned.
- Adenine + 5-Phospho-alpha-D-ribose 1-diphosphate → Diphosphate + AMP in the cytosol. adenine phosphoribosyltransferase (EC 2.4.2.7, 2.4.2.8), no gene assigned.
- UDP + Reduced thioredoxin → H2O + dUDP + Oxidized thioredoxin in the cytosol. ribonucleoside-diphosphate reductase (UDP) (EC 1.17.4.1), no gene assigned.
- ATP + dUDP ⇌ ADP + dUTP in the cytosol. nucleoside-diphosphate kinase (ATP_dUDP) (EC 2.7.4.6), no gene assigned.
- ATP + dUMP ⇌ ADP + dUDP in the cytosol. uridylate kinase (dUMP) (EC 2.7.4.13, 2.7.4.4, 2.7.4.9), no gene assigned.
- 5,10-Methylenetetrahydrofolate + dUMP → 7,8-Dihydrofolate + dTMP in the cytosol. thymidylate synthase (EC 2.1.1.45), no gene assigned.
- ATP + dTMP ⇌ ADP + dTDP in the cytosol. dTMP kinase (EC 2.7.4.12, 2.7.4.13, 2.7.4.9), no gene assigned.
- ATP + dTDP ⇌ ADP + dTTP in the cytosol. nucleoside-diphosphate kinase (ATP_dTDP) (EC 2.7.4.6), no gene assigned.
- ATP + UDP ⇌ ADP + UTP in the cytosol. nucleoside-diphosphate kinase (ATP_UDP) (EC 2.7.4.6), no gene assigned.
- H2O + UTP → H+ + Diphosphate + UMP in the cytosol. Nucleoside triphosphate pyrophosphorylase (utp) (EC 3.6.1.8, 3.6.1.9), no gene assigned.
- ATP + UMP ⇌ ADP + UDP in the cytosol. UMP kinase (EC 2.7.4.14, 2.7.4.22, 2.7.4.4), no gene assigned.
- ATP + GDP ⇌ ADP + GTP in the cytosol. nucleoside-diphosphate kinase (ATP_GDP) (EC 2.7.4.6), no gene assigned.
- H+ + GDP + Phosphoenolpyruvate → GTP + Pyruvate in the cytosol. pyruvate kinase(3) (EC 2.7.1.40), no gene assigned.
- H+ + Phosphoenolpyruvate + UDP → Pyruvate + UTP in the cytosol. pyruvate kinase(2) (EC 2.7.1.40), no gene assigned.
- GTP → Diphosphate + 3',5'-Cyclic GMP in the cytosol. guanylate cyclase (EC 4.6.1.1, 4.6.1.2), no gene assigned.
- H2O + ADPribose → 2 H+ + AMP + alpha-D-Ribose 5-phosphate in the cytosol. ADPribose diphosphatase (EC 3.6.1.13), no gene assigned.
- ATP + Thymidine → ADP + H+ + dTMP in the cytosol. thymidine kinase (ATP_thymidine) (EC 2.7.1.145, 2.7.1.21), no gene assigned.
- ITP + H2O → IMP + Diphosphate + H+ in the cytosol. Nucleoside triphosphate pyrophosphorylase (itp) (EC 3.6.1.-, 3.6.1.8, 3.6.1.9), no gene assigned.
- GDP + Reduced thioredoxin → H2O + dGDP + Oxidized thioredoxin in the cytosol. ribonucleoside-diphosphate reductase (GDP) (EC 1.17.4.1), no gene assigned.
- ATP + dGDP ⇌ ADP + dGTP in the cytosol. nucleoside-diphosphate kinase (ATP_dGDP) (EC 2.7.4.6), no gene assigned.
- H2O + dGTP → Inorganic triphosphate + Deoxyguanosine in the cytosol. Nucleoside triphosphate tripolyhydrolase (EC 3.1.5.1), no gene assigned.
- ADP + Reduced thioredoxin → H2O + dADP + Oxidized thioredoxin in the cytosol. ribonucleoside-diphosphate reductase (ADP) (EC 1.17.4.1), no gene assigned.
- ATP + dADP ⇌ ADP + dATP in the cytosol. nucleoside-diphosphate kinase (ATP_dADP) (EC 2.7.4.6), no gene assigned.
- ATP + CMP ⇌ ADP + CDP in the cytosol. cytidylate kinase (CMP) (EC 2.7.4.14, 2.7.4.25), no gene assigned.
- ATP + CDP ⇌ ADP + CTP in the cytosol. nucleoside-diphosphate kinase (ATP_CDP) (EC 2.7.4.6), no gene assigned.
- H2O + CTP → H+ + Diphosphate + CMP in the cytosol. Nucleoside triphosphate pyrophosphorylase (ctp) (EC 3.6.1.65, 3.6.1.8, 3.6.1.9), no gene assigned.
- H+ + CDP + Phosphoenolpyruvate → Pyruvate + CTP in the cytosol. pyruvate kinase(4) (EC 2.7.1.40), no gene assigned.
- CDP + Reduced thioredoxin → H2O + dCDP + Oxidized thioredoxin in the cytosol. ribonucleoside-diphosphate reductase (CDP) (EC 1.17.4.1), no gene assigned.
- ATP + dCDP ⇌ ADP + dCTP in the cytosol. nucleoside-diphosphate kinase (ATP_dCDP) (EC 2.7.4.6), no gene assigned.
- H+ + H2O + dCTP → Ammonium + dUTP in the cytosol. dCTP deaminase (EC 3.5.4.13), no gene assigned.
- H2O + CMP → Phosphate + Cytidine in the cytosol. 5'-nucleotidase (CMP) (EC 3.1.3.5, 3.1.3.91), no gene assigned.
- ATP + AMP ⇌ 2 ADP in the cytosol. adenylate kinase (EC 2.7.4.3), no gene assigned.
- H2O + GTP → H+ + Diphosphate + GMP in the cytosol. Nucleoside triphosphate pyrophosphorylase (gtp) (EC 3.6.1.-, 3.6.1.8, 3.6.1.9), no gene assigned.
- ATP + GMP ⇌ ADP + GDP in the cytosol. guanylate kinase (GMP_ATP) (EC 2.7.4.8), no gene assigned.
- ATP → Diphosphate + 3',5'-Cyclic AMP, Adenosine 3[-,5[-cyclic monophosphate, Cyclic adenylic acid in the cytosol. adenylate cyclase (EC 4.6.1.1), no gene assigned.
- H2O + AMP → alpha-D-Ribose 5-phosphate + Adenine in the cytosol. AMP nucleosidase (EC 3.2.2.4), no gene assigned.
- H+ + H2O + Cytosine → Ammonium + Uracil in the cytosol. Cytosine deaminase (EC 3.5.4.1), no gene assigned.
- 5-Phospho-alpha-D-ribose 1-diphosphate + Uracil → Diphosphate + UMP in the cytosol. uracil phosphoribosyltransferase (EC 2.4.2.9), no gene assigned.